Lreu_se (Lactobacillus_reuteri_MM41A_GEM): Fatty acid biosynthesis
Organism: Limosilactobacillus reuteri
25 reactions and 6 genes.
The model file names no subsystems; reactions are grouped by the subsystem or pathway that their identifiers have in BiGG, VMH, KEGG or MetaCyc, so a group may be only a fragment of its pathway.

1. Dodecanoyl acyl carrier protein malonyl CoA C acyltransferasedecarboxylating oxoacyl and enoyl reducing, EC 1.3.1.9, 2.3.1.86
   NADH + 2 H+ + (2E)-Dodecenoyl-[acp] => NAD + Dodecanoyl-ACP  (cytosol_0)
   Genes: MBLCLPDI_01077

2. dodecanoyl acyl carrier protein malonyl acyl carrier protein C acyltransferase decarboxylating, EC 2.3.1.179, 2.3.1.180, 2.3.1.41
   Dodecanoyl-ACP + Malonyl-acyl-carrierprotein- => CO2 + 3-oxotetradecanoyl-acp + ACP  (cytosol_0)
   Genes: MBLCLPDI_01087 and MBLCLPDI_01083

3. 3R 3 Hydroxytetradecanoyl acyl carrier protein NADP plus oxidoreductase, EC 1.1.1.100, 2.3.1.85, 2.3.1.86
   NADP + HMA <=> NADPH + 3-oxotetradecanoyl-acp  (cytosol_0)
   Genes: MBLCLPDI_01815 or MBLCLPDI_01084

4. Acyl carrier protein acetyltransferase
   CoA + H+ + hexadecanoyl-acp <=> Palmitoyl-CoA + ACP  (cytosol_0)
   Genes: MBLCLPDI_01085

5. Malonyl CoA acyl carrier protein S malonyltransferase, EC 2.3.1.39, 2.3.1.85, 2.3.1.86
   H+ + Malonyl-CoA + ACP <=> CoA + Malonyl-acyl-carrierprotein-  (cytosol_0)
   Genes: MBLCLPDI_01085

6. butyryl acyl carrier protein malonyl acyl carrier protein C acyltransferase decarboxylating, EC 2.3.1.179, 2.3.1.180, 2.3.1.41
   Butyryl-ACP + Malonyl-acyl-carrierprotein- => CO2 + 3-Oxohexanoyl-[acp] + ACP  (cytosol_0)
   Genes: MBLCLPDI_01087 and MBLCLPDI_01083

7. (3R)-3-Hydroxyhexanoyl-[acyl-carrier-protein]:NADP+ oxidoreductase, EC 1.1.1.100, 2.3.1.85, 2.3.1.86
   NADP + D-3-Hydroxyhexanoyl-[acp] <=> NADPH + 3-Oxohexanoyl-[acp]  (cytosol_0)
   Genes: MBLCLPDI_01815 or MBLCLPDI_01084

8. acetyl-CoA:[acyl-carrier-protein] S-acetyltransferase, EC 2.3.1.179, 2.3.1.180, 2.3.1.38
   Acetyl-CoA + ACP <=> CoA + Acetyl-ACP  (cytosol_0)
   Genes: MBLCLPDI_01083 and MBLCLPDI_01087

9. Acyl acyl carrier protein malonyl acyl carrier protein C acyltransferase decarboxylating, EC 2.3.1.179, 2.3.1.180, 2.3.1.41
   Malonyl-acyl-carrierprotein- + Acetyl-ACP => CO2 + Acetoacetyl-ACP + ACP  (cytosol_0)
   Genes: MBLCLPDI_01087 and MBLCLPDI_01083

10. (3R)-3-Hydroxybutanoyl-[acyl-carrier protein]:NADP+ oxidoreductase, EC 1.1.1.100, 2.3.1.85, 2.3.1.86
   NADP + (R)-3-Hydroxybutanoyl-[acyl-carrier protein] <=> NADPH + Acetoacetyl-ACP  (cytosol_0)
   Genes: MBLCLPDI_01084 or MBLCLPDI_01815

11. hexanoyl acyl carrier protein malonyl acyl carrier protein C acyltransferase decarboxylating, EC 2.3.1.179, 2.3.1.180, 2.3.1.41
   H+ + Hexanoyl-ACP + Malonyl-acyl-carrierprotein- => CO2 + 3-oxooctanoyl-acp + ACP  (cytosol_0)
   Genes: MBLCLPDI_01083 and MBLCLPDI_01087

12. (3R)-3-Hydroxyoctanoyl-[acyl-carrier-protein]:NADP+ oxidoreductase, EC 1.1.1.100, 2.3.1.85, 2.3.1.86
   NADP + (R)-3-Hydroxyoctanoyl-[acyl-carrier protein] <=> NADPH + H+ + 3-oxooctanoyl-acp  (cytosol_0)
   Genes: MBLCLPDI_01084 or MBLCLPDI_01815

13. Decanoyl acyl carrier protein malonyl acyl carrier protein C acyltransferase decarboxylating, EC 2.3.1.179, 2.3.1.180, 2.3.1.41
   Decanoyl-ACP + Malonyl-acyl-carrierprotein- => CO2 + 3-oxododecanoyl-acp + ACP  (cytosol_0)
   Genes: MBLCLPDI_01083 and MBLCLPDI_01087

14. (3R)-3-Hydroxydodecanoyl-[acyl-carrier-protein]:NADP+ oxidoreductase, EC 1.1.1.100, 2.3.1.85, 2.3.1.86
   NADP + D-3-Hydroxydodecanoyl-[acp] <=> NADPH + 3-oxododecanoyl-acp  (cytosol_0)
   Genes: MBLCLPDI_01084 or MBLCLPDI_01815

15. Tetradecanoyl acyl carrier protein malonyl acyl carrier protein C acyltransferase decarboxylating, EC 2.3.1.179, 2.3.1.180, 2.3.1.41
   Myristoyl-ACP + Malonyl-acyl-carrierprotein- => CO2 + 3-oxohexadecanoyl-acp + ACP  (cytosol_0)
   Genes: MBLCLPDI_01087 and MBLCLPDI_01083

16. (3R)-3-Hydroxypalmitoyl-[acyl-carrier-protein]:NADP+ oxidoreductase, EC 1.1.1.100, 2.3.1.85, 2.3.1.86
   NADP + R-3-hydroxypalmitoyl-acyl-carrierprotein- <=> NADPH + 3-oxohexadecanoyl-acp  (cytosol_0)
   Genes: MBLCLPDI_01084 or MBLCLPDI_01815

17. Octanoyl acyl carrier protein malonyl acyl carrier protein C acyltransferase decarboxylating, EC 2.3.1.179, 2.3.1.180, 2.3.1.41
   Octanoyl-ACP + Malonyl-acyl-carrierprotein- => CO2 + 3-oxodecanoyl-acp + ACP  (cytosol_0)
   Genes: MBLCLPDI_01083 and MBLCLPDI_01087

18. (3R)-3-Hydroxydecanoyl-[acyl-carrier-protein]:NADP+ oxidoreductase, EC 1.1.1.100, 2.3.1.85, 2.3.1.86
   NADP + (R)-3-Hydroxydecanoyl-[acyl-carrier protein] <=> NADPH + H+ + 3-oxodecanoyl-acp  (cytosol_0)
   Genes: MBLCLPDI_01815 or MBLCLPDI_01084

19. Decanoyl acyl carrier protein malonyl CoA C acyltransferasedecarboxylating oxoacyl and enoyl reducing, EC 1.3.1.9, 2.3.1.86
   NADH + 2 H+ + (2E)-Decenoyl-[acp] => NAD + Decanoyl-ACP  (cytosol_0)
   Genes: MBLCLPDI_01077

20. Butyryl acyl carrier protein malonyl CoA C acyltransferasedecarboxylating oxoacyl and enoyl reducing, EC 1.3.1.9, 2.3.1.86
   NADH + 2 H+ + But-2-enoyl-[acyl-carrier protein] => NAD + Butyryl-ACP  (cytosol_0)
   Genes: MBLCLPDI_01077

21. rxn07579, EC 1.3.1.-, 1.3.1.9
   NADH + H+ + (2E)-Octadecenoyl-[acp] <=> NAD + Stearoyl-[acyl-carrier protein]  (cytosol_0)
   Genes: MBLCLPDI_01077

22. Octanoyl acyl carrier protein malonyl CoA C acyltransferasedecarboxylating oxoacyl and enoyl reducing, EC 1.3.1.9, 2.3.1.86
   NADH + H+ + (2E)-Octenoyl-[acp] => NAD + Octanoyl-ACP  (cytosol_0)
   Genes: MBLCLPDI_01077

23. Hexadecanoyl acyl carrier protein malonyl CoA C acyltransferasedecarboxylating oxoacyl and enoyl reducing, EC 1.3.1.9, 2.3.1.86
   NADH + H+ + (2E)-Hexadecenoyl-[acp] => NAD + hexadecanoyl-acp  (cytosol_0)
   Genes: MBLCLPDI_01077

24. Tetradecanoyl acyl carrier protein malonyl CoA C acyltransferasedecarboxylating oxoacyl and enoyl reducing, EC 1.3.1.9, 2.3.1.86
   NADH + 2 H+ + (2E)-Tetradecenoyl-[acp] => NAD + Myristoyl-ACP  (cytosol_0)
   Genes: MBLCLPDI_01077

25. Hexanoyl acyl carrier protein malonyl CoA C acyltransferasedecarboxylating oxoacyl and enoyl reducing, EC 1.3.1.9, 2.3.1.86
   NADH + H+ + (2E)-Hexenoyl-[acp] => NAD + Hexanoyl-ACP  (cytosol_0)
   Genes: MBLCLPDI_01077